Path2Models BMID000000142465: Isoquinoline alkaloid biosynthesis
Organism: Nocardiopsis alba (strain ATCC BAA-2165 / BE74)
3 reactions and 4 genes.
The model assigns no subsystems; reactions are grouped by the KEGG pathway of their KEGG reaction, so a group may be only a fragment of its pathway. Arrows are two-way because the pipeline did not curate directions.

- H2O + dopamine + dioxygen <-> 3,4-dihydroxyphenylacetaldehyde + NH4(+) + hydrogen peroxide in the intracellular. 4-(2-Aminoethyl)-1,2-benzenediol:oxygen oxidoreductase(deaminating)(flavin-containing) (EC 1.4.3.21, 1.4.3.4, 1.4.3.6, 1.4.9.2), encoded by B005_4112.
- H(+) + H2O + dioxygen + L-tyrosine zwitterion <-> H(+) + NH4(+) + 3-(4-hydroxyphenyl)pyruvate + hydrogen peroxide in the intracellular. L-Tyrosine:oxygen oxidoreductase (deaminating) (EC 1.4.3.2), encoded by B005_2221 or B005_3498 or B005_3834.
- 2-oxoglutarate + L-tyrosine zwitterion <-> 3-(4-hydroxyphenyl)pyruvate + L-glutamate in the intracellular. L-tyrosine:2-oxoglutarate aminotransferase (EC 2.6.1.1, 2.6.1.5, 2.6.1.57, 2.6.1.9), encoded by B005_3498 or B005_2221 or B005_3834.